One carbon pool by folate in Lactobacillus taiwanensis
Subsystem of Lactobacillus taiwanensis strain 103q (Tjmoutinho/Lactobacillus), a genome-scale metabolic model of Lactobacillus taiwanensis. It holds 8 reactions and 5 genes.
The model file names no subsystems; reactions are grouped by the subsystem or pathway that their identifiers have in BiGG, VMH, KEGG or MetaCyc, so a group may be only a fragment of its pathway.

1. 5,10-methylenetetrahydrofolate:NADP+ oxidoreductase (rxn00907_c), EC 1.5.1.5
   NADP + 5-10-Methylenetetrahydrofolate <-> NADPH + 5-10-Methenyltetrahydrofolate  (cytosol)
   Genes: 508451_._25_._peg_._1241 and 508451_._25_._peg_._1241

2. 5,10-Methenyltetrahydrofolate 5-hydrolase(decyclizing) (rxn01211_c), EC 3.5.4.9
   H2O + 5-10-Methenyltetrahydrofolate <-> H+ + 10-Formyltetrahydrofolate  (cytosol)
   Genes: 508451_._25_._peg_._743 or (508451_._25_._peg_._1241 and 508451_._25_._peg_._1241)

3. Formate:tetrahydrofolate ligase (ADP-forming) (rxn00690_c), EC 6.3.4.3
   ATP + Formate + Tetrahydrofolate <-> ADP + Phosphate + 10-Formyltetrahydrofolate  (cytosol)
   Genes: 508451_._25_._peg_._743

4. 5-Formyltetrahydrofolate:L-glutamate N-formiminotransferase (rxn02283_c), EC 2.1.2.5
   L-Glutamate + 5-Formyltetrahydrofolate <-> H+ + Tetrahydrofolate + N-Formyl-L-glutamate  (cytosol)
   Genes: 508451_._25_._peg_._1251

5. 5,6,7,8-Tetrahydrofolate:NADP+ oxidoreductase (rxn00686_c), EC 1.5.1.3
   NADP + Tetrahydrofolate <-> NADPH + H+ + Dihydrofolate  (cytosol)
   Genes: 508451_._25_._peg_._1823

6. Dihydrofolate:NADP+ oxidoreductase (rxn01602_c), EC 1.5.1.3
   NADP + Dihydrofolate <-> NADPH + H+ + Folate  (cytosol)
   Genes: 508451_._25_._peg_._1823

7. 5-Formyltetrahydrofolate cyclo-ligase (ADP-forming) (rxn01653_c), EC 6.3.3.2
   ATP + 5-Formyltetrahydrofolate -> ADP + Phosphate + 5-10-Methenyltetrahydrofolate  (cytosol)
   Genes: 508451_._25_._peg_._951

8. 5-methyltetrahydrofolate:NADP+ oxidoreductase (rxn00910_c), EC 1.5.1.20
   NADPH + H+ + 5-10-Methylenetetrahydrofolate -> NADP + 5-Methyltetrahydrofolate  (cytosol)